One subsystem of 23973 (SBRG/Pseudomonas_putida_GEMs), a genome-scale metabolic model of an organism or community that the file does not name: 12 reactions and 18 genes.
The model file names no subsystems; reactions are grouped by the subsystem or pathway that their identifiers have in BiGG, VMH, KEGG or MetaCyc, so a group may be only a fragment of its pathway.

reaction | equation | compartment | EC | gene rule | PMID
adenylyl sulfate kinase | Adenosine 5'-phosphosulfate + ATP -> ADP + H+ + 3'-Phosphoadenylyl sulfate | cytosol | 2.7.1.25 | PP_1303 and PP_1304 | -
phosphoadenylyl sulfate reductase thioredoxin | 3'-Phosphoadenylyl sulfate + Reduced thioredoxin -> 2 H+ + Adenosine 3',5'-bisphosphate + Sulfite + Oxidized thioredoxin | cytosol | 1.8.4.8 | (PP_2328 and PP_0510) or (PP_2328 and PP_5069) or (PP_2328 and PP_5215) | -
3 5 bisphosphate nucleotidase | H2O + Adenosine 3',5'-bisphosphate -> AMP + Phosphate | cytosol | 3.1.3.7 | PP_0261 | -
S sulfo L cysteine sulfite lyase | 2 Reduced glutathione + S-Sulfo-L-cysteine <-> L-Cysteine + Oxidized glutathione + H+ + Sulfite | cytosol | - | - | -
Cysteine Desulfhydrase | L-Cysteine + H2O -> Hydrogen sulfide + Ammonium + Pyruvate | cytosol | 4.1.99.1 | - | -
cysteine synthase | O-Acetyl-L-serine + Hydrogen sulfide -> Acetate + L-Cysteine + H+ | cytosol | 2.5.1.47, 2.5.1.65 | PP_4571 or PP_1654 | -
sulfite reductase NADPH2 | 5 H+ + 3 Nicotinamide adenine dinucleotide phosphate - reduced + Sulfite -> 3 H2O + Hydrogen sulfide + 3 Nicotinamide adenine dinucleotide phosphate | cytosol | 1.8.2.2 | PP_2371 and PP_0860 | -
phosphoadenylyl sulfate reductase glutaredoxin | Glutaredoxin (reduced) + 3'-Phosphoadenylyl sulfate -> Glutaredoxin (oxidized) + 2 H+ + Adenosine 3',5'-bisphosphate + Sulfite | cytosol | 1.8.4.8 | (PP_2328 and PP_5054) or (PP_2328 and PP_2958) | -
alanyl aminopeptidase cys gly | Cys Gly + H2O -> L-Cysteine + Glycine | cytosol | 3.4.11.2 | PP_2017 or PP_0980 | -
L cysteine sulfinic acid desulfurase | 3-Sulfino-L-alanine + 2 H+ -> L-Alanine + Sulfur dioxide | cytosol | 4.1.1.12 | PP_1529 | -
serine O acetyltransferase | Acetyl-CoA + L-Serine <-> O-Acetyl-L-serine + Coenzyme A | cytosol | 2.3.1.30 | PP_0840 or PP_0228 | -
cysteine synthase S sulfo L cysteine | O-Acetyl-L-serine + Thiosulfate -> Acetate + S-Sulfo-L-cysteine | cytosol | 2.5.1.47 | PP_1654 | -

Genes: PP_1303, PP_1304, PP_2017, PP_0980, PP_0261, PP_4571, PP_1654, PP_1529, PP_2328, PP_0510, PP_5069, PP_5215, PP_5054, PP_2958, PP_0840, PP_0228, PP_2371, PP_0860

Subsystem: Cysteine Metabolism